Folate biosynthesis - Rhodococcus sp. H-CA8f
KEGG pathway rhoh00790
Organism: Rhodococcus sp. H-CA8f (Prokaryotes > Bacteria > Actinomycetota > Rhodococcus)
Projected from a reference pathway through KEGG orthologs, so not all of it need apply to this organism.
Only part of this genome's gene assignments is listed here.
Class: Metabolism > Metabolism of cofactors and vitamins

[Tetrahydrofolate biosynthesis, GTP => THF (module M00126, complete in this genome)]
Step 1: GTP => Formamidopyrimidine nucleoside triphosphate. GTP + H2O <=> Formamidopyrimidine nucleoside triphosphate (R00428, EC 3.5.4.16). Catalysed by GTP cyclohydrolase IA: folE (CPI83_25720).
Step 2: Formamidopyrimidine nucleoside triphosphate => 2,5-Diaminopyrimidine nucleoside triphosphate. Formamidopyrimidine nucleoside triphosphate + H2O <=> 2,5-Diaminopyrimidine nucleoside triphosphate + Formate (R05046, EC 3.5.4.16). Catalysed by GTP cyclohydrolase IA: folE.
Step 3: 2,5-Diaminopyrimidine nucleoside triphosphate <=> 2,5-Diamino-6-(5'-triphosphoryl-3',4'-trihydroxy-2'-oxopentyl)-amino-4-oxopyrimidine (R05048, EC 3.5.4.16). Catalysed by GTP cyclohydrolase IA: folE.
Step 4: 2,5-Diamino-6-(5'-triphosphoryl-3',4'-trihydroxy-2'-oxopentyl)-amino-4-oxopyrimidine => 7,8-Dihydroneopterin 3'-triphosphate. 7,8-Dihydroneopterin 3'-triphosphate + H2O <=> 2,5-Diamino-6-(5'-triphosphoryl-3',4'-trihydroxy-2'-oxopentyl)-amino-4-oxopyrimidine (R04639, EC 3.5.4.16). Catalysed by GTP cyclohydrolase IA: folE.
Step 5: 7,8-Dihydroneopterin 3'-triphosphate => Dihydroneopterin phosphate. Reaction R04638.
Step 6: Dihydroneopterin phosphate => 7,8-Dihydroneopterin. Reaction R04621.
- Alternative to steps 5-6: 7,8-Dihydroneopterin 3'-triphosphate => 7,8-Dihydroneopterin. 7,8-Dihydroneopterin 3'-triphosphate + 3 H2O <=> 7,8-Dihydroneopterin + 3 Orthophosphate (R04620, EC 3.1.3.1). Catalysed by alkaline phosphatase: CPI83_19325; alkaline phosphatase D: CPI83_05055.
Step 7: 7,8-Dihydroneopterin => 6-(Hydroxymethyl)-7,8-dihydropterin. 7,8-Dihydroneopterin <=> Glycolaldehyde + 6-(Hydroxymethyl)-7,8-dihydropterin (R03504, EC 4.1.2.25). Catalysed by 7,8-dihydroneopterin aldolase/epimerase/oxygenase: folB (CPI83_25710).
Step 8: 6-(Hydroxymethyl)-7,8-dihydropterin => 6-Hydroxymethyl-7,8-dihydropterin diphosphate. ATP + 6-(Hydroxymethyl)-7,8-dihydropterin <=> AMP + 6-Hydroxymethyl-7,8-dihydropterin diphosphate (R03503, EC 2.7.6.3). Catalysed by 2-amino-4-hydroxy-6-hydroxymethyldihydropteridine diphosphokinase: folK (CPI83_25705).
Step 9: From the product of step 7: 6-(Hydroxymethyl)-7,8-dihydropterin => Dihydropteroate. 6-(Hydroxymethyl)-7,8-dihydropterin + 4-Aminobenzoate <=> Dihydropteroate + H2O (R03066, EC 2.5.1.15). Catalysed by dihydropteroate synthase: folP (CPI83_25715).
Step 10: From the product of step 8: 6-Hydroxymethyl-7,8-dihydropterin diphosphate => Dihydropteroate. 6-Hydroxymethyl-7,8-dihydropterin diphosphate + 4-Aminobenzoate <=> Diphosphate + Dihydropteroate (R03067, EC 2.5.1.15). Catalysed by dihydropteroate synthase: folP.
Step 11: Dihydropteroate => Dihydrofolate. ATP + Dihydropteroate + L-Glutamate <=> ADP + Orthophosphate + Dihydrofolate (R02237, EC 6.3.2.12, 6.3.2.17). Catalysed by dihydrofolate synthase / folylpolyglutamate synthase: CPI83_11240.
Step 12: Dihydrofolate <=> Tetrahydrofolate. Tetrahydrofolate + NAD+ <=> Dihydrofolate + NADH + H+ (R00936, EC 1.5.1.3). Catalysed by dihydrofolate reductase: CPI83_07925. Alternatively: Tetrahydrofolate + NADP+ <=> Dihydrofolate + NADPH + H+ (R00939, EC 1.5.1.3). Catalysed by dihydrofolate reductase: CPI83_07925.

[Molybdenum cofactor biosynthesis, GTP => molybdenum cofactor (module M00880, partly present)]
Step 1: GTP => (8S)-3',8-Cyclo-7,8-dihydroguanosine 5'-triphosphate. GTP + S-Adenosyl-L-methionine + Reduced acceptor <=> (8S)-3',8-Cyclo-7,8-dihydroguanosine 5'-triphosphate + 5'-Deoxyadenosine + L-Methionine + Acceptor (R09394, EC 4.1.99.22). Catalysed by GTP 3',8-cyclase: CPI83_17870.
Step 2: (8S)-3',8-Cyclo-7,8-dihydroguanosine 5'-triphosphate => Precursor Z. (8S)-3',8-Cyclo-7,8-dihydroguanosine 5'-triphosphate + H2O <=> Precursor Z + Diphosphate (R11372, EC 4.6.1.17). Catalysed by cyclic pyranopterin monophosphate synthase: CPI83_17880.
Step 3: Precursor Z => Molybdopterin. Precursor Z + 2 Thiocarboxy-[sulfur-carrier protein] <=> Molybdopterin + 2 Sulfur-carrier protein (R09395, EC 2.8.1.12). Catalysed by molybdopterin synthase catalytic subunit: CPI83_17885.
Step 4: Molybdopterin => Adenylated molybdopterin. Reaction R09726.
Step 5: Adenylated molybdopterin => Molybdoenzyme molybdenum cofactor. Adenylated molybdopterin + Molybdate <=> Molybdoenzyme molybdenum cofactor + AMP + H2O (R09735, EC 2.10.1.1). Catalysed by molybdopterin molybdotransferase: CPI83_08290, CPI83_17875.

[Further reactions]
- GTP => 2,5-Diamino-6-(5-phospho-D-ribosylamino)pyrimidin-4(3H)-one. GTP + 4 H2O <=> Formate + 2,5-Diamino-6-(5-phospho-D-ribosylamino)pyrimidin-4(3H)-one + 2 Orthophosphate (R00425, EC 3.5.4.25). Catalysed by 3,4-dihydroxy 2-butanone 4-phosphate synthase / GTP cyclohydrolase II: CPI83_14955.
- 7,8-Dihydroneopterin => 7,8-Dihydroxanthopterin. 7,8-Dihydroneopterin + Oxygen <=> 7,8-Dihydroxanthopterin + Formate + Glycolaldehyde (R11037, EC 1.13.11.81). Catalysed by 7,8-dihydroneopterin aldolase/epimerase/oxygenase: folB.
- 7,8-Dihydroneopterin <=> 7,8-Dihydromonapterin (R11073, EC 5.1.99.8). Catalysed by 7,8-dihydroneopterin aldolase/epimerase/oxygenase: folB.
- Dihydrofolate <=> Folate. Dihydrofolate + NAD+ <=> Folate + NADH + H+ (R02235, EC 1.5.1.3). Catalysed by dihydrofolate reductase: CPI83_07925.
- Folate => Tetrahydrofolate. Tetrahydrofolate + 2 NAD+ <=> Folate + 2 NADH + 2 H+ (R00937, EC 1.5.1.3). Catalysed by dihydrofolate reductase: CPI83_07925.
- Tetrahydrofolate <=> THF-L-glutamate. ATP + Tetrahydrofolate + L-Glutamate <=> ADP + Orthophosphate + THF-L-glutamate (R00942, EC 6.3.2.17). Catalysed by dihydrofolate synthase / folylpolyglutamate synthase: CPI83_11240.
- Folate => Tetrahydrofolate. Tetrahydrofolate + 2 NADP+ <=> Folate + 2 NADPH + 2 H+ (R00940, EC 1.5.1.3). Catalysed by dihydrofolate reductase: CPI83_07925.
- Dihydrofolate <=> Folate. Dihydrofolate + NADP+ <=> Folate + NADPH + H+ (R02236, EC 1.5.1.3). Catalysed by dihydrofolate reductase: CPI83_07925.
- 4a-Hydroxytetrahydrobiopterin => Dihydrobiopterin. 4a-Hydroxytetrahydrobiopterin <=> Dihydrobiopterin + H2O (R04734, EC 4.2.1.96). Catalysed by 4a-hydroxytetrahydrobiopterin dehydratase: CPI83_09290.
- 7,8-Dihydrobiopterin => Tetrahydrobiopterin. Tetrahydrobiopterin + NADP+ <=> 7,8-Dihydrobiopterin + NADPH + H+ (R11765, EC 1.5.1.3). Catalysed by dihydrofolate reductase: CPI83_07925.
- Chorismate => 4-Amino-4-deoxychorismate. Chorismate + L-Glutamine <=> 4-Amino-4-deoxychorismate + L-Glutamate (R01716, EC 2.6.1.85). Catalysed by para-aminobenzoate synthetase component II: CPI83_28765; para-aminobenzoate synthetase: pabB (CPI83_19935), pabB (CPI83_30305).
- 4-Amino-4-deoxychorismate => 4-Aminobenzoate. 4-Amino-4-deoxychorismate <=> 4-Aminobenzoate + Pyruvate (R05553, EC 4.1.3.38). Catalysed by 4-amino-4-deoxychorismate lyase: CPI83_06130.
- THF-polyglutamate <=> THF-polyglutamate. ATP + THF-polyglutamate(n) + L-Glutamate <=> ADP + Orthophosphate + THF-polyglutamate(n+1) (R04241, EC 6.3.2.17). Catalysed by dihydrofolate synthase / folylpolyglutamate synthase: CPI83_11240.

[Modules complete in this genome]
- Tetrahydrofolate biosynthesis, GTP => THF (M00126)
